Glycine, serine, alanine, and threonine metabolism in Acinetobacter baumannii NIPH 24
Subsystem of AGORA2 Acinetobacter baumannii NIPH 24, a genome-scale metabolic model of Acinetobacter baumannii NIPH 24, version 2.01. It holds 22 reactions and 28 genes.

1. Aminoacetone:Oxygen Oxidoreductase (Deaminating) (Flavin-Containing), EC 1.4.3.21, 1.4.3.4, 1.4.3.6
   ammonioacetone + H2O + O2 => Hydrogen peroxide + methylglyoxal + Ammonium  (cytosol)
   Genes: F996_RS13420

2. aspartate kinase, irreversible
   L-aspartate + ATP => 4-Phospho-L-aspartate + ADP  (cytosol)
   Genes: 1217646.3.2439.peg

3. aspartate-semialdehyde dehydrogenase, EC 1.2.1.11
   L-Aspartate 4-semialdehyde + NADP+ + phosphate <=> 4-Phospho-L-aspartate + H+ + NADPH  (cytosol)
   Genes: 1217646.3.3189_2.peg

4. choline dehydrogenase, EC 1.1.1.-, 1.1.1.1
   Choline + NAD+ => betaine aldehyde + H+ + NADH  (cytosol)
   Genes: F996_RS18580

5. betaine-aldehyde dehydrogenase, EC 1.2.1.8
   betaine aldehyde + H2O + NAD+ => glycine betaine + 2 H+ + NADH  (cytosol)
   Genes: F996_RS18575

6. betaine-aldehyde dehydrogenase, EC 1.2.1.8
   betaine aldehyde + H2O + NADP+ => glycine betaine + 2 H+ + NADPH  (cytosol)
   Genes: F996_RS18575

7. pro-D[c]:oxygen oxidoreductase (deaminating), EC 1.4.3.3
   O2 + D-proline => 1-pyrroline-2-carboxylate + Hydrogen peroxide + H+  (cytosol)
   Genes: F996_RS16510

8. glycerate dehydrogenase, EC 1.1.1.29
   H+ + 3-hydroxypyruvate + NADH <=> D-glycerate + NAD+  (cytosol)
   Genes: F996_RS11545

9. Glycerate dehydrogenase (NADP), EC 1.1.1.79, 1.1.1.81
   H+ + 3-hydroxypyruvate + NADPH <=> D-glycerate + NADP+  (cytosol)
   Genes: F996_RS11545

10. homoserine dehydrogenase (NADH), EC 1.1.1.3
   L-homoserine + NAD+ <=> L-Aspartate 4-semialdehyde + H+ + NADH  (cytosol)
   Genes: 1217646.3.1858.peg or 1217646.3.3367.peg

11. homoserine dehydrogenase (NADPH), EC 1.1.1.3
   L-homoserine + NADP+ <=> L-Aspartate 4-semialdehyde + H+ + NADPH  (cytosol)
   Genes: 1217646.3.1858.peg or 1217646.3.3367.peg

12. homoserine kinase, EC 2.7.1.39
   ATP + L-homoserine => ADP + H+ + O-phosphonato-L-homoserine(2-)  (cytosol)
   Genes: 1217646.3.241_6.peg

13. Threonine Synthase, EC 4.2.3.1
   H2O + O-phosphonato-L-homoserine(2-) => phosphate + L-threonine  (cytosol)
   Genes: 1217646.3.3368.peg

14. L-Threonine Deaminase, EC 4.3.1.19
   L-threonine => 2-Oxobutanoate + Ammonium  (cytosol)
   Genes: 1217646.3.1120_2.peg or 1217646.3.1121_2.peg or 1217646.3.1580_1.peg or 1217646.3.639_2.peg

15. 3-Phospho-D-glycerateNAD+ 2-oxidoreductase, EC 1.1.1.95
   3-Phospho-D-glycerate + NAD+ <=> 3-phosphonatooxypyruvate(3-) + H+ + NADH  (cytosol)
   Genes: 1217646.3.1712.peg

16. Phosphoserine Transaminase, EC 2.6.1.52
   3-phosphonatooxypyruvate(3-) + L-glutamate => 2-Oxoglutarate + O-Phospho-L-serine  (cytosol)
   Genes: 1217646.3.815_2.peg

17. Phosphoserine Phosphatase (L-Serine), EC 3.1.3.3
   H2O + O-Phospho-L-serine => phosphate + L-serine  (cytosol)
   Genes: 1217646.3.3206_4.peg or 1217646.3.440_4.peg or 1217646.3.657_4.peg or 1217646.3.902_4.peg or 1217646.3.94_4.peg

18. Glycine Hydroxymethyltransferase, Reversible, EC 2.1.2.1
   L-serine + 5,6,7,8-Tetrahydrofolate <=> Glycine + H2O + 5,10-Methylenetetrahydrofolate  (cytosol)
   Genes: 1217646.3.1205.peg

19. glycine-cleavage complex, EC 1.4.4.2
   Glycine + H+ + Lipoylprotein => S-Aminomethyldihydrolipoylprotein + CO2  (cytosol)
   Genes: F996_RS08935 or F996_RS08940

20. glycine cleavage complex, EC 2.1.2.10
   S-Aminomethyldihydrolipoylprotein + 5,6,7,8-Tetrahydrofolate => Dihydrolipolprotein + 5,10-Methylenetetrahydrofolate + Ammonium  (cytosol)
   Genes: unknown gene and F996_RS15295

21. glycine-cleavage complex, EC 1.8.1.4
   Dihydrolipolprotein + NAD+ => H+ + Lipoylprotein + NADH  (cytosol)
   Genes: F996_RS07745 or ((F996_RS08935 or F996_RS08940) and F996_RS15295) or (unknown gene and F996_RS15295 and unknown gene)

22. d_Serine deaminase, EC 4.3.1.18
   D-serine => Ammonium + Pyruvate  (cytosol)
   Genes: F996_RS18345

Genes: F996_RS13420, 1217646.3.3189_2.peg, 1217646.3.2439.peg, F996_RS18575, F996_RS18580, F996_RS16510, F996_RS08935, F996_RS08940, F996_RS15295, F996_RS07745, 1217646.3.1205.peg, F996_RS11545, 1217646.3.1858.peg, 1217646.3.3367.peg, 1217646.3.241_6.peg, 1217646.3.1712.peg, 1217646.3.815_2.peg, 1217646.3.3206_4.peg, 1217646.3.440_4.peg, 1217646.3.657_4.peg, 1217646.3.902_4.peg, 1217646.3.94_4.peg, F996_RS18345, 1217646.3.1120_2.peg, 1217646.3.1121_2.peg, 1217646.3.1580_1.peg, 1217646.3.639_2.peg, 1217646.3.3368.peg